One subsystem of EMBL GEMs Alloprevotella tannerae ATCC 51259, a genome-scale metabolic model of Alloprevotella tannerae ATCC 51259: 19 reactions and 14 genes.
The model file names no subsystems; reactions are grouped by the subsystem or pathway that their identifiers have in BiGG, VMH, KEGG or MetaCyc, so a group may be only a fragment of its pathway.

1. 3-deoxy -D-manno-octulosonic -acid 8-phosphate synthase, EC 2.5.1.55
   D-Arabinose 5-phosphate + H2O + Phosphoenolpyruvate => 3-Deoxy-D-manno-octulosonate 8-phosphate + Phosphate  (cytosol)
   Genes: kdsA

2. 3-deoxy-manno-octulosonate-8-phosphatase, EC 3.1.3.45
   H2O + 3-Deoxy-D-manno-octulosonate 8-phosphate => 3-Deoxy-D-manno-2-octulosonate + Phosphate  (cytosol)
   Genes: GCWU000325_RS06415

3. 3-deoxy-manno-octulosonate cytidylyltransferase, EC 2.7.7.38
   CTP + 3-Deoxy-D-manno-2-octulosonate => CMP-3-deoxy-D-manno-octulosonate + Diphosphate  (cytosol)
   Genes: kdsB

4. 3-deoxy-D-manno-octulosonic acid transferase, EC 2.4.99.12
   CMP-3-deoxy-D-manno-octulosonate + 2,3,2'3'-Tetrakis(beta-hydroxymyristoyl)-D-glucosaminyl-1,6-beta-D-glucosamine 1,4'-bisphosphate => CMP + H+ + KDO-lipid IV(A)  (cytosol)
   Genes: GCWU000325_RS08955

5. 3-deoxy-D-manno-octulosonic acid transferase, EC 2.4.99.13
   CMP-3-deoxy-D-manno-octulosonate + KDO-lipid IV(A) => CMP + H+ + KDO(2)-lipid IV(A)  (cytosol)
   Genes: GCWU000325_RS08955

6. Endotoxin Synthesis (palmitoleoyl ACP)
   Cis-hexadec-9-enoyl-[acyl-carrier protein] (n-C16:1) + KDO(2)-lipid IV(A) => Acyl carrier protein + KDO(2)-lipid IV(A) with palmitoleoyl  (cytosol)
   Genes: GCWU000325_RS03235

7. UDP-N-acetylglucosamine acyltransferase, EC 2.3.1.129
   (R)-3-Hydroxytetradecanoyl-[acyl-carrier protein] + UDP-N-acetyl-D-glucosamine <=> Acyl carrier protein + UDP-3-O-(3-hydroxytetradecanoyl)-N-acetylglucosamine  (cytosol)
   Genes: lpxA or lpxA or (lpxA and GCWU000325_RS05960)

8. UDP-3-O-acetylglucosamine deacetylase, EC 3.5.1.108
   H2O + UDP-3-O-(3-hydroxytetradecanoyl)-N-acetylglucosamine => Acetate + UDP-3-O-(3-hydroxytetradecanoyl)-D-glucosamine  (cytosol)
   Genes: GCWU000325_RS04350

9. UDP-3-O-(3-hydroxymyristoyl)glucosamine acyltransferase, EC 2.3.1.191
   (R)-3-Hydroxytetradecanoyl-[acyl-carrier protein] + UDP-3-O-(3-hydroxytetradecanoyl)-D-glucosamine => Acyl carrier protein + H+ + UDP-2,3-bis(3-hydroxytetradecanoyl)glucosamine  (cytosol)
   Genes: lpxD

10. Lipid A disaccaride synthase, EC 2.4.1.182
   2,3-Bis(3-hydroxytetradecanoyl)-beta-D-glucosaminyl 1-phosphate + UDP-2,3-bis(3-hydroxytetradecanoyl)glucosamine => H+ + Lipid A Disaccharide + UDP  (cytosol)
   Genes: lpxB

11. Tetraacyldisaccharide 4'kinase, EC 2.7.1.130
   ATP + Lipid A Disaccharide => ADP + H+ + 2,3,2'3'-Tetrakis(beta-hydroxymyristoyl)-D-glucosaminyl-1,6-beta-D-glucosamine 1,4'-bisphosphate  (cytosol)
   Genes: lpxK

12. UDP-sugar hydrolase, EC 3.6.1.54
   H2O + UDP-2,3-bis(3-hydroxytetradecanoyl)glucosamine => 2 H+ + 2,3-Bis(3-hydroxytetradecanoyl)-beta-D-glucosaminyl 1-phosphate + UMP  (cytosol)
   Genes: GCWU000325_RS00040

13. Endotoxin Synthesis (myristoyl transferase)
   KDO(2)-lipid IV(A) with palmitoleoyl + Myristoyl-ACP (n-C14:0ACP) => Acyl carrier protein + Cold adapted KDO(2)-lipid (A)  (cytosol)

14. Lipid (cold) A transport via ABC system (periplasm)
   ATP [cytosol] + H2O [cytosol] + Cold adapted KDO(2)-lipid (A) [cytosol] => ADP [cytosol] + H+ [cytosol] + Phosphate [cytosol] + Cold adapted KDO(2)-lipid (A) [periplasm]
   Genes: WP_006256277.1 or uvrA

15. Cold lipid A transport via vector (periplasm to extracellular)
   Cold adapted KDO(2)-lipid (A) [periplasm] => Cold adapted KDO(2)-lipid (A) [extracellular space]

16. Galactosyltransferase LPS O antigen biosynthesis
   Undecaprenyl phosphate + UDPgalactose => UMP + Undecaprenyl-diphosphate-galactose  (cytosol)

17. Rhamnosyl transferase LPS O antigen biosynthesis
   DTDP-L-rhamnose + Undecaprenyl-diphosphate-galactose => DTDP + H+ + Undecaprenyl-diphosphate-galactose-rhamnose  (cytosol)

18. Mannosyl transferase LPS O antigen biosynthesis
   GDP-D-mannose + Undecaprenyl-diphosphate-galactose-rhamnose => GDP + H+ + Undecaprenyl-diphosphate-galactose-rhamnose-mannose  (cytosol)

19. Abequosyl transferase LPS O antigen biosynthesis
   Undecaprenyl-diphosphate-galactose-rhamnose-mannose + CDP-abequose => CDP + H+ + Undecaprenyl diphosphate galactose-rhamnose-mannose-abequose  (cytosol)

Genes: GCWU000325_RS03235, kdsB, GCWU000325_RS06415, kdsA, WP_006256277.1, uvrA, lpxB, GCWU000325_RS08955, lpxK, lpxD, lpxA, GCWU000325_RS05960, GCWU000325_RS04350, GCWU000325_RS00040

Subsystem: Lipopolysaccharide Biosynthesis / Recycling